SRR9274664.asm1 (Gibbons-Lab/2021_microbiome_course_data), a genome-scale metabolic model of an organism or community that the file does not name: subsystems with one or two reactions
The model file names no subsystems; reactions are grouped by the subsystem or pathway that their identifiers have in BiGG, VMH, KEGG or MetaCyc, so a group may be only a fragment of its pathway.

1 2 Propanediol Catabolism
- (R)-Propane-1,2-diol -> H2O + Propanal in the cytosol. R Propane 1 2 diol dehydratase, no gene assigned.

Pantothenate and CoA biosynthesis
- 2-Dehydropantoate <-> 3-Methyl-2-oxobutanoate + Formaldehyde in the cytosol. 2-dehydropantoate formaldehyde-lyase (3-methyl-2-oxobutanoate-forming) (EC 2.1.2.11, 4.1.2.12), encoded by k141_16_504.
- Beta-Alanine + ATP + (R)-Pantoate -> AMP + H+ + (R)-Pantothenate + Diphosphate in the cytosol. Pantoate---beta-alanine ligase (EC 6.3.2.1), encoded by k141_32_137.

Ubiquinone and other terpenoid-quinone biosynthesis
- 2-Oxoglutarate + H+ + Isochorismate <-> 2-Succinyl-6-hydroxy-2,4-cyclohexadiene-1-carboxylate + CO2 + Pyruvate in the cytosol. 2 succinyl 6 hydroxy 2 4 cyclohexadiene 1 carboxylate synthase (EC 2.2.1.9, 2.5.1.64, 4.1.1.71, 4.1.3.-, 4.2.99.20), no gene assigned.
- All-trans-Heptaprenyl diphosphate + Isopentenyl diphosphate -> All-trans-Octaprenyl diphosphate + Diphosphate in the cytosol. R05611, encoded by k141_28_241.

Benzoate degradation
- Coenzyme A + 3-Oxoadipyl-CoA -> Acetyl-CoA + Succinyl-CoA in the cytosol. 3-oxoadipyl-CoA thiolase (EC 2.3.1.16, 2.3.1.174), no gene assigned.
- 4-Carboxymuconolactone + H+ -> 5-Oxo-4,5-dihydrofuran-2-acetate + CO2 in the cytosol. 4 carboxymuconolactone decarboxylase (EC 4.1.1.44), encoded by k141_13_14.

PHB byosynthesis
- Acetoacetyl-CoA + H+ + Nicotinamide adenine dinucleotide phosphate - reduced <-> (R)-3-Hydroxybutyryl-CoA + Nicotinamide adenine dinucleotide phosphate in the cytosol. Acetoacetyl CoA reductase (EC 1.1.1.36), encoded by k141_13_85.

Aminosugars metabolism
- N-Acetyl-D-glucosamine 6-phosphate <-> N-Acetyl-D-glucosamine 1-phosphate in the cytosol. Phosphoacetylglucosamine mutase (EC 5.4.2.3), no gene assigned.

Amino acid metabolism: Valine, Leucine and Isoleucine biosynthesis
- 2-(alpha-Hydroxyethyl)thiamine diphosphate + Pyruvate -> (S)-2-Acetolactate + Thiamine diphosphate in the cytosol. Acetolactate synthase (step 2), encoded by k141_15_81.

Alternate Carbon, Butanediol Metabolism
- R Acetoin + Coenzyme A + Nicotinamide adenine dinucleotide -> Acetaldehyde + Acetyl-CoA + H+ + Nicotinamide adenine dinucleotide - reduced in the cytosol. Acetoin dehydrogenase, encoded by k141_31_30.

Vitamins & Cofactor Biosynthesis
- Adenosyl cobinamide + H2O <-> Adenosyl-cobyric acid + 1-Aminopropan-2-ol in the cytosol. MNXR85327 (EC 3.5.1.90), encoded by k141_16_540.

aminophosphonate metabolism
- 2-Aminoethylphosphonate + Pyruvate -> Phosphonoacetaldehyde + L-Alanine + H+ in the cytosol. 2 aminoethylphosphonate pyruvate transaminase (EC 2.6.1.37), encoded by k141_39_139.
- Phosphonoacetaldehyde + H2O -> Acetaldehyde + Phosphate in the cytosol. Phosphonoacetaldehyde hydrolase (EC 3.11.1.1), encoded by k141_39_139 or k141_39_140.

Phosphonate and phosphinate metabolism
- 2-Aminoethylphosphonate + Pyruvate <-> L-Alanine + Phosphonoacetaldehyde + H+ in the cytosol. 2 aminoethylphosphonate pyruvate transaminase, encoded by k141_39_139.
- H2O + Phosphonoacetaldehyde -> Acetaldehyde + Phosphate in the cytosol. Phosphonoacetaldehyde hydrolase, encoded by k141_39_140.

Coenzymes and prosthetic groups
- 5-amino-1-(5-phospho-D-ribosyl)imidazole + H2O -> 4-Amino-5-hydroxymethyl-2-methylpyrimidine + Glycolaldehyde + 0.5 O2 + Phosphate in the cytosol. 4 amino 5 hydroxymethyl 2 methylpyrimidine synthetase, encoded by k141_16_374.
- Dethiobiotin + 2 Sulfur -> Biotin + Hydrogen sulfide in the cytosol. Biotin synthase (EC 2.8.1.6), encoded by k141_44_127.

Amino acid metabolism: Cysteine and Methionine metabolism
- O Acetyl L homoserine + Hydrogen sulfide -> Acetate + L-Homocysteine + H+ in the cytosol. O-aceytlhomoserine thiol lyase, encoded by k141_5_5.

Purine metabolism (De novo)
- 5-amino-1-(5-phospho-D-ribosyl)imidazole + ATP + CO2 + H2O -> 5-amino-1-(5-phospho-D-ribosyl)imidazole-4-carboxylate + ADP + 2 H+ + Phosphate in the cytosol. Phosphoribosylaminoimidazole carboxylase  ATP dependent, encoded by k141_9_220.
- ATP + Glycine + 5-Phospho-beta-D-ribosylamine <-> ADP + N1-(5-Phospho-D-ribosyl)glycinamide + H+ + Phosphate in the cytosol. Phosphoribosylamine---glycine ligase (EC 6.3.4.13), encoded by k141_9_68.

IMP Biosynthesis
- 5-amino-1-(5-phospho-D-ribosyl)imidazole + CO2 <-> 5-amino-1-(5-phospho-D-ribosyl)imidazole-4-carboxylate + H+ in the cytosol. Phosphoribosylaminoimidazole carboxylase (EC 4.1.1.21), encoded by k141_9_220 or (k141_16_499 and k141_9_220).

Glycerolipid metabolism
- D-Glyceraldehyde + H+ + Nicotinamide adenine dinucleotide phosphate - reduced <-> Glycerol + Nicotinamide adenine dinucleotide phosphate in the cytosol. Alcohol dehydrogenase  glycerol  NADP (EC 1.1.1.2, 1.1.1.21, 1.1.1.372, 1.1.1.72), encoded by k141_16_183 or k141_54_103 or k141_9_516 or k141_9_536.

Ubiquinone Biosynthesis
- 2-Demethylmenaquinone 8 + S-Adenosyl-L-methionine + H+ -> S-Adenosyl-L-homocysteine + Menaquinol 8 in the cytosol. S-adenosylmethione:2-demthylmenaquinone methyltransferase (menaquinone 8), encoded by k141_32_54.

beta-Alanine metabolism
- L-Carnosine + H2O -> Beta-Alanine + L-Histidine in the cytosol. Nalpha-(beta-alanyl)-L-histidine hydrolase IR, encoded by k141_38_72 or k141_41_65.
- Beta-Alanine + Pyruvate <-> L-Alanine + Malonate semialdehyde in the cytosol. B alanine pyruvate aminotransferase (EC 2.6.1.18), encoded by k141_44_127.

ARG transport
- L-Arginine [extracellular space] + Ornithine [cytosol] <-> L-Arginine [cytosol] + Ornithine [extracellular space]. Arginine/ornithine antiporter, encoded by k141_21_43.

Cell Envelope Biosynthesis, Cellulose Metabolism
- Cellobiose + H2O -> 2 D-Glucose in the periplasm. Beta glucosidase  periplasmic, encoded by k141_9_387.

Alternate Carbon and Nitrogen source, Nucleotide Metabolism
- 3-Ureidoisobutyrate + H2O + 2 H+ -> L-3-Amino-isobutanoate + CO2 + Ammonium in the cytosol. Beta ureidopropionase, no gene assigned.

ROS Detoxification
- 2 Hydrogen peroxide -> 2 H2O + O2 in the cytosol. Catalase (EC 1.11.1.21, 1.11.1.6), encoded by k141_54_173.
- 2 H+ + 2 Superoxide anion -> Hydrogen peroxide + O2 in the cytosol. Superoxide dismutase (EC 1.15.1.1), encoded by k141_13_27.

Cellulose Metabolism
- Cellobiose + Phosphate <-> D-Glucose 1-phosphate + D-Glucose in the cytosol. Cellobiose phosphorylase (EC 2.4.1.20), encoded by k141_9_537.

Other function
- Choline + Flavin adenine dinucleotide oxidized -> Betaine aldehyde + Flavin adenine dinucleotide reduced in the cytosol. Choline dehydrogenase  FAD dependent (EC 1.1.99.1), encoded by k141_9_516.

Alternate Carbon and Nitrogen source, D Amino acids Metabolism
- Flavin adenine dinucleotide oxidized + H2O + D-Methionine -> 2-keto-4-methylthiobutyrate + Flavin adenine dinucleotide reduced + Ammonium in the cytosol. D Amino acid dehydrogenase  D met, no gene assigned.

Pyrimidine Biosynthesis
- Nicotinamide adenine dinucleotide - reduced + Orotate + H+ -> (S)-Dihydroorotate + Nicotinamide adenine dinucleotide in the cytosol. Dihydoorotic acid dehydrogenase (EC 1.3.1.14), encoded by k141_16_467.

Alternate Carbon, Ascorbate and Aldarate Metabolism
- 2 5 Dioxopentanoate + H2O + Nicotinamide adenine dinucleotide phosphate <-> 2-Oxoglutarate + 2 H+ + Nicotinamide adenine dinucleotide phosphate - reduced in the cytosol. Ketoglutarate semialdehyde dehydrogenase, no gene assigned.

Methionine Salvage
- 2,3-diketo-5-methylthio-1-phosphopentane + H2O -> 1,2-Dihydroxy-5-(methylthio)pent-1-en-3-one + Phosphate in the cytosol. Enolase-phosphatase E1 (EC 3.1.3.77), no gene assigned.

Energy Metabolism
- Flavin adenine dinucleotide reduced + Menaquinone 8 -> Flavin adenine dinucleotide oxidized + Menaquinol 8 in the cytosol. Menaquinone:FAD oxidoreductase, encoded by k141_17_27 or (k141_17_26 and k141_17_27).

Phosphate and sulfur
- Flavin mononucleotide reduced C17H21N4O9P + O2 + Taurine -> Aminoacetaldehyde C2H5NO + FMN C17H19N4O9P + H2O + H+ + Sulfite in the cytosol. FMN dependent monooxygenase  taurine, no gene assigned.

Oxidoreduction of electron transfer metabolites
- Oxidized ferredoxin + Hydrogen -> Reduced ferredoxin + 2 H+ in the cytosol. FNRR3, encoded by k141_16_28.
- H+ + Nicotinamide adenine dinucleotide phosphate - reduced + Succinyl-CoA <-> Coenzyme A + Nicotinamide adenine dinucleotide phosphate + Succinic semialdehyde in the cytosol. Succinyl-coA reductase (NADPH) (EC 1.2.1.76), no gene assigned.

Cholesterol metabolism
- Farnesyl diphosphate + Isopentenyl diphosphate -> Geranylgeranyl diphosphate + Diphosphate in the cytosol. Farnesyltranstransferase (EC 2.5.1.29), encoded by k141_15_66 or k141_28_241 or k141_9_494.

Vitamin B12 and protoheme metabolism
- Adenosyl cobinamide + GTP <-> Adenosyl cobinamide phosphate + GDP + H+ in the cytosol. GDOCBIK, encoded by k141_16_131.

Glucan Metabolism
- Beta-1,3/1,4-glucan (Barley, n=4, Glc beta1->3,4 Glc) + 3 H2O -> 4 D-Glucose in the cytosol. Glucan hydrolysis by beta-1,4- and beta-1,3 glucosidase, encoded by k141_32_106 or k141_9_423.
- Beta-1,3/1,4-glucan (Barley, n=6, Glc beta1->3,4 Glc) + 5 H2O -> 6 D-Glucose in the cytosol. Glucan hydrolysis by beta-1,4- and beta-1,3 glucosidase, encoded by k141_32_106 or k141_9_423.

Putative Transporters
- 4-Aminobutanoate [cytosol] + L-Glutamate [extracellular space] <-> 4-Aminobutanoate [extracellular space] + L-Glutamate [cytosol]. 4-aminobutyrate/glutamate antiport, no gene assigned.

Photorespiration/Glyoxylate Degredation
- Glyoxylate + H+ + Nicotinamide adenine dinucleotide - reduced + Ammonium -> Glycine + H2O + Nicotinamide adenine dinucleotide in the cytosol. Gylcine dehydrogenase (deamidating), encoded by k141_44_91.

Calvin cycle/Pentose phosphate pathway
- (R)-S-Lactoylglutathione <-> Reduced glutathione + Methylglyoxal in the cytosol. Glyoxalase I; Ni-dependent (EC 4.4.1.5), encoded by k141_54_262.

Glutathione metabolism
- 2 Reduced glutathione + Hydrogen peroxide -> Oxidized glutathione + 2 H2O in the cytosol. Glutathione peridoxase (EC 1.11.1.9), encoded by k141_28_206.

Nitrite metabolism
- 2 H+ + Hydroxylamine + Nicotinamide adenine dinucleotide - reduced <-> H2O + Nicotinamide adenine dinucleotide + Ammonium in the cytosol. Hydroxylamine reductase (EC 1.7.1.10, 1.7.99.1), encoded by k141_54_289.
- Nitrate + Reduced thioredoxin -> H2O + Nitrite + Oxidized thioredoxin in the cytosol. NTRARz, encoded by k141_28_206.

Teichoic acid biosynthesis
- All trans Hexaprenyl diphosphate + Isopentenyl diphosphate -> All-trans-Heptaprenyl diphosphate + Diphosphate in the cytosol. Trans-hexaprenyltranstransferase (EC 2.5.1.-), encoded by k141_28_241.

Sulfite metabolism
- Mercaptopyruvate + Sulfite -> Pyruvate + Thiosulfate in the cytosol. 3-Mercaptopyruvate:Cyanide Sulfurtransferase, no gene assigned.

Citrate cycle (TCA cycle)
- Isocitrate + Nicotinamide adenine dinucleotide <-> 2-Oxoglutarate + CO2 + Nicotinamide adenine dinucleotide - reduced in the cytosol. Isocitrate dehydrogenase (NAD) (EC 1.1.1.286, 1.1.1.41), encoded by k141_15_75.

Fatty acid elongation
- Acetyl-CoA + 20 H+ + 7 Malonyl CoA + 14 Nicotinamide adenine dinucleotide phosphate - reduced -> 7 CO2 + 8 Coenzyme A + 6 H2O + Hexadecanoate (n-C16:0) + 14 Nicotinamide adenine dinucleotide phosphate in the cytosol. B-ketoacyl synthetase (palmitate, n-C16:0) (EC 2.3.1.41, 2.3.1.85), encoded by (k141_15_322 and k141_28_127) or (k141_16_379 and k141_28_127 and k141_34_15) or (k141_15_322 and k141_16_379 and k141_28_127 and k141_32_43 and k141_34_15).

Channel-type facilitator
- H+ [extracellular space] + Potassium [cytosol] -> H+ [cytosol] + Potassium [extracellular space]. Potassium transport out via proton antiport, encoded by k141_41_49.
- Zinc [extracellular space] -> Zinc [cytosol]. Cation Diffusion Facilitator (Cdf) Tcdb:2.A.4.2.3, encoded by k141_38_43 or k141_9_339 or k141_9_75.

Respiratory chain
- D-Lactate + Menaquinone 6 -> Menaquinol 6 + Pyruvate in the cytosol. LDH D1, encoded by k141_9_430.
- 3 H+ [cytosol] + Menaquinone 6 [cytosol] + Nicotinamide adenine dinucleotide phosphate - reduced [cytosol] -> 2 H+ [extracellular space] + Menaquinol 6 [cytosol] + Nicotinamide adenine dinucleotide phosphate [cytosol]. NDH 1, encoded by k141_41_42 and k141_41_43 and k141_41_45 and k141_41_49 and k141_41_51.

Laminarine Metabolism
- H2O + Laminaribiose -> 2 D-Glucose in the cytosol. Laminaribiase, encoded by k141_32_106 or k141_9_423.

Membrane Metabolism
- ATP + (R)-3-Hydroxybutanoate + 2 L-Lysine + 2 Nicotinamide adenine dinucleotide phosphate + 3.5 O2 + Octanoyl-CoA (n-C8:0CoA) + Salicylate + L-Serine -> ADP + Carboxymycobactin T (R=8 carbon, final carbon is carboxyl group) + CO2 + Coenzyme A + 5 H2O + 2 H+ + 2 Nicotinamide adenine dinucleotide phosphate - reduced + Phosphate in the cytosol. MCBTS3, encoded by k141_16_379 and k141_9_159.

Photosynthesis
- H+ + Nicotinamide adenine dinucleotide phosphate - reduced + 0.5 O2 -> H2O + Nicotinamide adenine dinucleotide phosphate in the cytosol. Mehler reaction (EC 1.6.3.2), encoded by k141_41_11.

Cofactor and Prosthetic Group Biosynthesis, Terpenoid backbone biosynthesis
- 2-C-methyl-D-erythritol 4-phosphate + CTP + H+ -> 4-(cytidine 5'-diphospho)-2-C-methyl-D-erythritol + Diphosphate in the cytosol. 2-C-methyl-D-erythritol 4-phosphate cytidylyltransferase, encoded by k141_15_234.

Cell Wall/Membrane/Envelope Metabolism
- H2O + 1D-myo-Inositol 1-phosphate -> Myo-Inositol + Phosphate in the cytosol. Myo-inositol 1-phosphatase, encoded by k141_9_200.
- Phosphoenolpyruvate + UDP-N-acetyl-D-glucosamine -> Phosphate + UDP-N-acetyl-3-O-(1-carboxyvinyl)-D-glucosamine in the cytosol. UDP-N-acetylglucosamine 1-carboxyvinyltransferase, encoded by k141_39_235.

Cofactor biosynthesis: Folate biosynthesis
- 2 H+ + 5,10-Methylenetetrahydrofolate + Nicotinamide adenine dinucleotide phosphate - reduced -> 5-Methyltetrahydrofolate + Nicotinamide adenine dinucleotide phosphate in the cytosol. 5, 10 methylenetetrahydrofolate reductase NADPH (EC 1.5.1.20), encoded by k141_54_36.

Other
- H+ + Ammonia <-> Ammonium in the cytosol. Ammomnium proton dissociation, spontaneous (no gene).

Biomass and maintenance functions
- ATP + H2O -> ADP + H+ + Phosphate in the cytosol. Nucleoside-triphosphatase (ATP) (EC 3.6.1.15, 3.6.1.3, 3.6.1.5, 3.6.1.8, 3.6.3.1, 3.6.3.10, 3.6.3.11, 3.6.3.12, 3.6.3.14, 3.6.3.15, 3.6.3.16, 3.6.3.17, 3.6.3.18, 3.6.3.19, 3.6.3.2, 3.6.3.20, 3.6.3.21, 3.6.3.22, 3.6.3.23, 3.6.3.24, 3.6.3.25, 3.6.3.26, 3.6.3.27, 3.6.3.28, 3.6.3.29, 3.6.3.3, 3.6.3.30, 3.6.3.31, 3.6.3.32, 3.6.3.33, 3.6.3.34, 3.6.3.35, 3.6.3.36, 3.6.3.37, 3.6.3.38, 3.6.3.39, 3.6.3.4, 3.6.3.40, 3.6.3.41, 3.6.3.42, 3.6.3.43, 3.6.3.44, 3.6.3.46, 3.6.3.47, 3.6.3.48, 3.6.3.49, 3.6.3.5, 3.6.3.50, 3.6.3.51, 3.6.3.52, 3.6.3.53, 3.6.3.54, 3.6.3.6, 3.6.3.7, 3.6.3.8, 3.6.3.9, 3.6.4.1, 3.6.4.10, 3.6.4.11, 3.6.4.12, 3.6.4.13, 3.6.4.2, 3.6.4.3, 3.6.4.4, 3.6.4.5, 3.6.4.6, 3.6.4.7, 3.6.4.8, 3.6.4.9), encoded by k141_21_39 or k141_54_90.
- ATP + H2O -> ADP + H+ + Phosphate in the cytosol. ATP maintenance requirement (EC 3.6.1.15, 3.6.1.3, 3.6.1.5), no gene assigned.

Porphyrin and chlorophyll metabolism
- Dihydrosirohydrochlorin + Nicotinamide adenine dinucleotide phosphate -> H+ + Nicotinamide adenine dinucleotide phosphate - reduced + Sirohydrochlorin in the cytosol. PC2DHG, encoded by k141_16_89.

Gluconeogenesis
- H+ + Lipoamide + Pyruvate -> S-Acetyldihydrolipoamide + CO2 in the cytosol. Pyruvate dehydrogenase (lipoamide) (EC 1.2.4.1), encoded by k141_15_41.
- S-Acetyldihydrolipoamide + Coenzyme A <-> Acetyl-CoA + Dihydrolipoamide in the cytosol. Pyruvate dehydrogenase (dihydrolipoamide) reversible (EC 2.3.1.12, 2.3.1.168), no gene assigned.

Vitamin B6 metabolism
- Pyridoxamine + Pyruvate <-> L-Alanine + Pyridoxal in the cytosol. Pyridoxamine-pyruvic transaminase, no gene assigned.
- O2 + Pyridoxine -> Hydrogen peroxide + Pyridoxal in the cytosol. Pyridoxine oxidase (EC 1.1.3.12, 1.4.3.5), encoded by k141_13_153.

Phenylalanine metabolism
- H2O + O2 + Phenethylamine -> Hydrogen peroxide + Ammonium + Phenylacetaldehyde in the cytosol. Phenethylamine oxidase (EC 1.4.3.21, 1.4.3.22, 1.4.3.4, 1.4.3.6), no gene assigned.

Inorganic polyphosphates metabolism
- 47 GDP + Polyphosphate 50 -> 47 GTP + Inorganic triphosphate in the cytosol. Polyphosphate utilization  GDP dependent, encoded by k141_15_28.
- 47 ATP + Inorganic triphosphate <-> 47 ADP + Polyphosphate 50 in the cytosol. Polyphosphate kinase  PolyP synthesis, encoded by k141_15_28.

CoA Biosynthesis
- D-4'-Phosphopantothenate + ATP + L-Cysteine -> N-((R)-4-Phosphopantothenoyl)-L-cysteine + AMP + H+ + Diphosphate in the cytosol. 4'-Phosphopantothenate:L-cysteine ligase (EC 6.3.2.5), encoded by k141_44_24.

Translation
- Alpha-D-Ribose 5-phosphate + Uracil -> H2O + Pseudouridine 5 phosphate in the cytosol. Pseudouridylate synthase, encoded by k141_9_481.

Pyridoxine Metabolism
- 2 Hydrogen peroxide + Pyridoxamine -> 2 H2O + Ammonium + 0.5 O2 + Pyridoxal in the cytosol. Pyridoxal oxidase (EC 1.4.3.5), encoded by k141_13_153.

Raffinose Metabolism
- H2O + Raffinose -> D-Fructose + Melibiose in the cytosol. Raffinose hydrolyzing enzyme (EC 3.2.1.26), encoded by k141_17_16.

Glycogen and sucrose metabolism
- D-Fructose 6-phosphate + UDPglucose -> H+ + Sucrose 6-phosphate + UDP in the cytosol. Sucrose phosphate synthase (EC 2.4.1.14), encoded by k141_16_621.

FUM transport
- Fumarate [extracellular space] + Succinate [cytosol] <-> Fumarate [cytosol] + Succinate [extracellular space]. Succinate:fumarate antiporter, encoded by k141_34_13.

Thiamin Biosynthesis
- L-Cysteine + 1-deoxy-D-xylulose + L-Tyrosine -> 4-Hydroxy-benzyl alcohol + 4-Methyl-5-(2-hydroxyethyl)-thiazole + CO2 + H2O + 2 H+ + Ammonium + Pyruvate in the cytosol. THZSN, encoded by k141_16_372.

Tryptophan metabolism
- 2-Oxoglutarate + L-Tryptophan <-> L-Glutamate + Indolepyruvate in the cytosol. Tryptophan transaminase (EC 2.6.1.27), encoded by k141_32_18 or k141_9_576.

Aminosugar metabolism
- H2O + UDP-N-acetyl-D-glucosamine <-> N-Acetyl-D-mannosamine + H+ + UDP in the cytosol. UDP-N-acetyl-D-glucosamine 2-epimerase (Hydrolysis) (EC 3.2.1.183, 5.1.3.14, 5.1.3.7), encoded by k141_13_193 or k141_13_58 or k141_16_192 or k141_44_38.
- UDP-N-acetyl-D-glucosamine <-> UDP-N-acetyl-D-galactosamine in the cytosol. UDP-N-acetylglucosamine 4-epimerase (EC 5.1.3.2, 5.1.3.7), encoded by k141_13_193 or k141_16_196 or k141_16_212 or k141_16_68.